iECD_1391 (hscotthinton/COBRA-Matlab_Metabolic_Modeling_Course): Transport Outer Membrane Porin
Organism: an organism or community that the file does not name
18 reactions and 4 genes.

reaction | equation | compartment | EC | gene rule | PMID
3 Phospho D glycerate transport via diffusion extracellular to periplasm | 3-Phospho-D-glycerate [extracellular] <-> 3-Phospho-D-glycerate [periplasm] | several | - | ECBD_3378 or ECBD_2247 or ompC | -
citrate transport via diffusion extracellular to periplasm | Isocitrate [extracellular] <-> Isocitrate [periplasm] | several | - | ECBD_3378 or ECBD_2247 or ompC | -
L cystine transport via diffusion extracellular to periplasm | L-Cystine [extracellular] <-> L-Cystine [periplasm] | several | - | ECBD_3378 or ECBD_2247 or ompC | -
Oxaloacetate transport via diffusion extracellular to periplasm | Oxaloacetate [extracellular] <-> Oxaloacetate [periplasm] | several | 5.3.2.2 | ECBD_2247 or ECBD_3378 or ompC | -
Tetrathionate transport via diffusion extracellular to periplasm | Tetrathionate [extracellular] <-> Tetrathionate [periplasm] | several | - | ECBD_3378 or ECBD_2247 or ompC | -
Salmochelin SX via diffusion extracellular to periplasm | Salmochelin-SX [extracellular] <-> Salmochelin-SX [periplasm] | several | - | ECBD_3378 or ECBD_2247 or ompC | -
cisaconitat transport via diffusion extracellular to periplasm | cis-Aconitate [extracellular] <-> cis-Aconitate [periplasm] | several | - | ECBD_3378 or ECBD_2247 or ompC | -
Aminoimidazole riboside transport via diffusion extracellular to periplasm | Aminoimidazole-riboside [extracellular] <-> Aminoimidazole-riboside [periplasm] | several | - | ECBD_3378 or ECBD_2247 or ompC | -
deoxyribose transport via diffusion extracellular to periplasm | 2-Deoxy-D-ribose [extracellular] <-> 2-Deoxy-D-ribose [periplasm] | several | - | ECBD_3378 or ECBD_2247 or ompC | -
AEP transport via diffusion extracellular to periplasm | 2-Aminoethylphosphonate [extracellular] <-> 2-Aminoethylphosphonate [periplasm] | several | - | ECBD_3378 or ECBD_2247 or ompC | -
D Tagatose transport via diffusion extracellular to periplasm | D-Tagatose [extracellular] <-> D-Tagatose [periplasm] | several | - | ECBD_3378 or ECBD_2247 or ompC | -
D Glycerate 2 phosphate transport via diffusion extracellular to periplasm | D-Glycerate-2-phosphate [extracellular] <-> D-Glycerate-2-phosphate [periplasm] | several | - | ECBD_3378 or ECBD_2247 or ompC | -
Formamide transport via diffusion extracellular to periplasm | Formamide [extracellular] <-> Formamide [periplasm] | several | - | ECBD_3378 or ECBD_2247 or ompC | -
cellobiose transport transport via diffusion extracellular to periplasm | cellobiose [extracellular] <-> Cellobiose [periplasm] | several | - | ECBD_3378 or ECBD_2666 or ECBD_2247 or ompC | -
raffinose transport transport via diffusion extracellular to periplasm | Raffinose [extracellular] <-> Raffinose [periplasm] | several | - | ECBD_3378 or ECBD_2666 or ECBD_2247 or ompC | -
3 hydroxyphenylacetic acid transport via diffusion extracellular to periplasm | 3 Hydroxyphenylacetic acid [extracellular] <-> 3 Hydroxyphenylacetic acid [periplasm] | several | - | ECBD_3378 or ECBD_2666 or ECBD_2247 or ompC | -
D Galactosamine transport transport via diffusion extracellular to periplasm | D Galactosamine [extracellular] <-> D Galactosamine [periplasm] | several | - | ECBD_3378 or ECBD_2666 or ECBD_2247 or ompC | -
Salicin transport transport via diffusion extracellular to periplasm | Salicin [extracellular] <-> Salicin [periplasm] | several | - | ECBD_3378 or ECBD_2666 or ECBD_2247 or ompC | -

Genes: ECBD_3378, ECBD_2247, ompC, ECBD_2666